AGORA2 Salmonella enterica subsp enterica serovar Agona str 51 E 09: Nucleotide interconversion
Organism: Salmonella enterica subsp enterica serovar Agona str 51 E 09
84 reactions and 68 genes.

1. 2,3-Cyclic UMP 3-nucleotidohydrolase (23PDE2), EC 3.1.4.16
   2,3-cyclic UMP(1-) + H2O -> 3-UMP(2-) + H+  (cytosol)
   Genes: WP_000589380.1 or SA51_RS22530

2. 2,3-Cyclic CMP 3-nucleotidohydrolase (23PDE4), EC 3.1.4.16
   2,3-Cyclic CMP + H2O -> 3-cmp + H+  (cytosol)
   Genes: SA51_RS22530 or WP_000589380.1

3. 2,3-Cyclic AMP 3-nucleotidohydrolase (23PDE7), EC 3.1.4.16
   2,3-Cyclic AMP + H2O -> 3-AMP(2-) + H+  (cytosol)
   Genes: WP_000589380.1 or SA51_RS22530

4. 2,3-Cyclic GMP 3-nucleotidohydrolase (23PDE9), EC 3.1.4.16
   2,3-Cyclic GMP + H2O -> 3-GMP + H+  (cytosol)
   Genes: SA51_RS22530 or WP_000589380.1

5. Adenylate Kinase (ADK1), EC 2.7.4.3
   AMP + ATP <-> 2 ADP  (cytosol)
   Genes: 1265628.3.1359_17.peg

6. adenylate kinase (Inorganic triphosphate) (ADK2), EC 2.7.4.3
   AMP + triphosphate(5-) <-> ADP + Diphosphate  (cytosol)
   Genes: WP_001220237.1 or SA51_RS13180

7. Adentylate Kinase (GTP) (ADK3), EC 2.7.4.10, 2.7.4.4
   AMP + GTP <-> ADP + GDP  (cytosol)
   Genes: 1265628.3.1359_17.peg

8. Adenylate Cyclase (ADNCYC), EC 4.6.1.1
   ATP -> 3,5-cyclic AMP(1-) + Diphosphate  (cytosol)
   Genes: (SA51_RS10560 or WP_000281716.1 or SA51_RS22065) or (SA51_RS22065 or SA51_RS10560 or WP_000281716.1)

9. 3, 5-Cyclic-Nucleotide Phosphodiesterase (PDE1), EC 3.1.4.17, 3.1.4.53
   3,5-cyclic AMP(1-) + H2O -> AMP + H+  (cytosol)
   Genes: SA51_RS23895

10. ADPribose Diphosphatase (ADPRDP), EC 3.6.1.13
   ADPribose + H2O -> AMP + 2 H+ + alpha-D-Ribose 5-phosphate  (cytosol)
   Genes: SA51_RS23885

11. AMP nucleosidase (AMPN), EC 3.2.2.4
   AMP + H2O -> Adenine + alpha-D-Ribose 5-phosphate  (cytosol)
   Genes: SA51_RS11715 or WP_000428200.1

12. Purine-Nucleoside Phosphorylase (Adenosine) (PUNP1), EC 2.4.2.1
   Adenosine + phosphate <-> Adenine + alpha-D-Ribose 1-phosphate  (cytosol)
   Genes: SA51_RS21060 or SA51_RS26290 or (WP_000224864.1 or WP_001119748.1)

13. Purine-Nucleoside Phosphorylase (Xanthosine) (PUNP7), EC 2.4.2.-, 2.4.2.1
   phosphate + xanthosine <-> alpha-D-Ribose 1-phosphate + Xanthine  (cytosol)
   Genes: SA51_RS21060 or SA51_RS26290 or (WP_000224864.1 or WP_001119748.1)

14. Ap4A hydrolase (AP4AH), EC 3.6.1.41
   P(1),P(4)-bis(5-adenosyl) tetraphosphate(4-) + H2O -> 2 ADP + 2 H+  (cytosol)
   Genes: SA51_RS08075

15. 3, 5-Bisphosphate Nucleotidase (BPNT), EC 3.1.3.7, 3.1.3.97
   H2O + adenosine 3,5-bismonophosphate(4-) -> AMP + phosphate  (cytosol)
   Genes: SA51_RS22525 or WP_001241923.1

16. 3,5-Cyclic-nucleotide 5-nucleotidohydrolase (CNNH)
   3,5-Cyclic nucleotide + H2O <-> Nucleoside 5-phosphate  (cytosol)
   Genes: SA51_RS23895

17. ATPcytidine 5-Phosphotransferase (CYTDK1), EC 2.7.1.213, 2.7.1.48
   ATP + Cytidine -> ADP + CMP + H+  (cytosol)
   Genes: SA51_RS20030 or WP_000132082.1 or (WP_000806795.1 or SA51_RS17860)

18. cytidine kinase (GTP) (CYTDK2), EC 2.7.1.213, 2.7.1.48
   Cytidine + GTP -> CMP + GDP + H+  (cytosol)
   Genes: SA51_RS20030 or WP_000132082.1 or (SA51_RS17860 or WP_000806795.1)

19. Cytidylate Kinase (CMP) (CYTK1), EC 2.7.4.14, 2.7.4.25
   ATP + CMP <-> ADP + CDP  (cytosol)
   Genes: SA51_RS15275 or WP_000125007.1

20. adenylate kinase (CTP) (ADK5)
   AMP + CTP <-> ADP + CDP  (cytosol)
   Genes: 1265628.3.1359_17.peg

21. Nucleoside-Diphosphate Kinase (ATP:CDP) (NDPK3), EC 2.7.4.6
   ATP + CDP <-> ADP + CTP  (cytosol)
   Genes: SA51_RS27655 or WP_000963846.1

22. dCTP deaminase (DCTPD2), EC 3.5.4.13
   CTP + H2O + H+ -> Ammonium + UTP  (cytosol)
   Genes: SA51_RS20035 or WP_001234783.1

23. CTP Synthase (NH3) (CTPS1), EC 6.3.4.2
   ATP + Ammonium + UTP -> ADP + CTP + 2 H+ + phosphate  (cytosol)
   Genes: SA51_RS17705 or (WP_000207646.1 or SA51_RS09215)

24. ribonucleoside-triphosphate reductase (CTP) (RNTR3), EC 1.17.4.2
   CTP + Reduced thioredoxin -> dCTP + H2O + Oxidized thioredoxin  (cytosol)
   Genes: SA51_RS22290

25. adenylate kinase (dCTP) (ADK8)
   AMP + dCTP <-> ADP + dCDP  (cytosol)
   Genes: 1265628.3.1359_17.peg

26. Cytidylate Kinase (dCMP) (CYTK2), EC 2.7.4.13, 2.7.4.14, 2.7.4.25
   ATP + dCMP <-> ADP + dCDP  (cytosol)
   Genes: SA51_RS15275 or WP_000125007.1

27. Nucleoside-Diphosphate Kinase (ATP:dCDP) (NDPK7), EC 2.7.4.6
   ATP + dCDP <-> ADP + dCTP  (cytosol)
   Genes: SA51_RS27655 or WP_000963846.1

28. dCTP deaminase (DCTPD), EC 3.5.4.13
   dCTP + H2O + H+ -> dUTP + Ammonium  (cytosol)
   Genes: SA51_RS20035 or WP_001234783.1

29. adenylate kinase (dUTP) (ADK11)
   AMP + dUTP <-> ADP + dUDP  (cytosol)
   Genes: 1265628.3.1359_17.peg

30. Nucleoside-Diphosphate Kinase (ATP:dUDP) (NDPK6), EC 2.7.4.6
   ATP + dUDP <-> ADP + dUTP  (cytosol)
   Genes: SA51_RS27655 or WP_000963846.1

31. ATP:dUMP Phosphotransferase (URIDK3), EC 3.2.1.18
   ATP + dUMP <-> ADP + dUDP  (cytosol)
   Genes: SA51_RS12595 or WP_000046966.1

32. UTPcytidine 5-phosphotransferase (CYTDK4), EC 2.7.1.48
   Cytidine + UTP -> CMP + H+ + UDP  (cytosol)
   Genes: SA51_RS20030 or WP_000132082.1 or (SA51_RS17860 or WP_000806795.1)

33. Nucleoside-Diphosphate Kinase (ATP:UDP) (NDPK2), EC 2.7.4.6
   ATP + UDP <-> ADP + UTP  (cytosol)
   Genes: 1265628.3.4560_16.peg

34. ribonucleoside-triphosphate reductase (UTP) (RNTR4), EC 1.17.4.2
   Reduced thioredoxin + UTP -> dUTP + H2O + Oxidized thioredoxin  (cytosol)
   Genes: SA51_RS22290

35. Uridine triphosphate:AMP phosphotransferase (UTPATPT), EC 2.7.4.10
   AMP + UTP <-> ADP + UDP  (cytosol)
   Genes: 1265628.3.1359_17.peg

36. Ribonucleoside-Diphosphate Reductase (CDP) (RNDR3), EC 1.17.4.1
   CDP + Reduced thioredoxin -> dCDP + H2O + Oxidized thioredoxin  (cytosol)
   Genes: SA51_RS18100 or (SA51_RS08700 and SA51_RS08690 and SA51_RS08695) or SA51_RS18105

37. Deoxyguanylate Kinase (dGMP:ATP) (DGK1), EC 2.7.4.12, 2.7.4.13, 2.7.4.8
   ATP + dGMP <-> ADP + dGDP  (cytosol)
   Genes: (SA51_RS12595 or WP_000046966.1) or (SA51_RS12595 or WP_000046966.1)

38. adenylate kinase (dGTP) (ADK9)
   AMP + dGTP <-> ADP + dGDP  (cytosol)
   Genes: 1265628.3.1359_17.peg

39. Nucleoside-Diphosphate Kinase (ATP:dGDP) (NDPK5), EC 2.7.4.6
   ATP + dGDP <-> ADP + dGTP  (cytosol)
   Genes: SA51_RS27655 or WP_000963846.1

40. Deoxyuridine Kinase (ATP:Deoxyuridine) (DURIK1), EC 2.7.1.145, 2.7.1.21
   ATP + Deoxyuridine -> ADP + dUMP + H+  (cytosol)
   Genes: (WP_000068097.1 or SA51_RS15180) or WP_001173663.1

41. Thymidylate Synthase (TMDS), EC 2.1.1.45
   dUMP + 5,10-Methylenetetrahydrofolate -> 7,8-Dihydrofolate + dTMP  (cytosol)
   Genes: 1265628.3.12_20.peg

42. DTMP Kinase (DTMPK), EC 2.7.4.12, 2.7.4.13, 2.7.4.9
   ATP + dTMP -> ADP + dTDP  (cytosol)
   Genes: SA51_RS16295 or WP_000535396.1

43. adenylate kinase (dTTP) (ADK10)
   AMP + dTTP <-> ADP + dTDP  (cytosol)
   Genes: 1265628.3.1359_17.peg

44. Nucleoside-Diphosphate Kinase (ATP:dTDP) (NDPK4), EC 2.7.4.6
   ATP + dTDP <-> ADP + dTTP  (cytosol)
   Genes: SA51_RS27655 or WP_000963846.1

45. Deoxyuridine Phosphorylase (DURIPP), EC 2.4.2.1, 2.4.2.2, 2.4.2.3, 2.4.2.4
   Deoxyuridine + phosphate <-> 2-Deoxy-D-ribose 1-phosphate + uracil  (cytosol)
   Genes: SA51_RS21060 or (WP_000224864.1 or WP_001119748.1)

46. guanosine-5-triphosphate,3-diphosphate diphosphatase (GTPDPDP), EC 3.6.1.40
   Guanosine 3-diphosphate 5-triphosphate + H2O -> H+ + phosphate + Guanosine 3,5-bis(diphosphate)  (cytosol)
   Genes: WP_001089447.1 or SA51_RS10455

47. guanosine-3,5-bis(diphosphate) 3-diphosphatase (PPGPPDP), EC 3.1.7.2
   H2O + Guanosine 3,5-bis(diphosphate) -> GDP + Diphosphate  (cytosol)
   Genes: SA51_RS17760 or SA51_RS12605

48. Inosine hydrolase (INSH), EC 3.2.2.8
   H2O + Inosine -> Hypoxanthine + D-ribose  (cytosol)
   Genes: SA51_RS21450

49. Nucleoside-Diphosphate Kinase (ATP:GDP) (NDPK1), EC 2.7.4.6
   ATP + GDP <-> ADP + GTP  (cytosol)
   Genes: SA51_RS27655 or WP_000963846.1

50. Nucleoside-Diphosphate Kinase (ATP:DIDP) (NDPK10), EC 2.7.4.6
   ATP + dIDP <-> ADP + dITP(4-)  (cytosol)
   Genes: WP_000963846.1

51. ATP:nucleoside-phosphate phosphotransferase (NPPH)
   ATP + Nucleoside phosphate <-> ADP + Nucleoside diphosphate  (cytosol)
   Genes: WP_000046966.1 or SA51_RS12595

52. 5-Nucleotidase (dAMP) (NTD6), EC 3.1.3.5, 3.1.3.89
   dAMP(2-) + H2O -> 2-deoxyadenosine + phosphate  (cytosol)
   Genes: SA51_RS21365 or SA51_RS18750 or SA51_RS13210

53. Deoxyadenosine Deaminase (DADA), EC 3.5.4.4
   2-deoxyadenosine + H2O + H+ -> Deoxyinosine + Ammonium  (cytosol)
   Genes: SA51_RS19450 or WP_000565565.1

54. 5-Nucleotidase (AMP) (NTD7), EC 3.1.3.5
   AMP + H2O -> Adenosine + phosphate  (cytosol)
   Genes: SA51_RS18750 or SA51_RS21365 or SA51_RS13210

55. Adenosine Kinase (ADNK1), EC 2.7.1.20, 2.7.1.74
   Adenosine + ATP -> ADP + AMP + H+  (cytosol)
   Genes: WP_001270913.1 or SA51_RS19775

56. 5-Nucleotidase (dGMP) (NTD8), EC 3.1.3.5, 3.1.3.89
   dGMP + H2O -> Deoxyguanosine + phosphate  (cytosol)
   Genes: SA51_RS13210 or SA51_RS18750 or SA51_RS21365

57. 3, 5-Cyclic-Nucleotide Phosphodiesterase (PDE4), EC 3.1.4.17, 3.1.4.35
   3,5-cyclic GMP(1-) + H2O -> GMP + H+  (cytosol)
   Genes: SA51_RS23895

58. Guanylate Kinase (GMP:ATP) (GK1), EC 2.7.4.8
   ATP + GMP <-> ADP + GDP  (cytosol)
   Genes: (WP_000046966.1 or SA51_RS12595) or (SA51_RS12595 or WP_000046966.1)

59. guanylate kinase (GMPdATP) (GK2), EC 2.7.4.8
   dATP + GMP <-> dADP + GDP  (cytosol)
   Genes: SA51_RS12595 or WP_000046966.1

60. adenylate kinase (dATP) (ADK7)
   AMP + dATP <-> ADP + dADP  (cytosol)
   Genes: 1265628.3.1359_17.peg

61. Nucleoside-Diphosphate Kinase (ATP:dADP) (NDPK8), EC 2.7.4.6
   ATP + dADP <-> ADP + dATP  (cytosol)
   Genes: SA51_RS27655 or WP_000963846.1

62. ATP:AMP Phosphotransferase Ec:2.7.4.11 (r0345)
   ATP + dAMP(2-) <-> ADP + dADP  (cytosol)
   Genes: WP_001220237.1 or SA51_RS13180

63. GMP Reductase (GMPR), EC 1.7.1.7
   GMP + 2 H+ + NADPH -> IMP + NADP+ + Ammonium  (cytosol)
   Genes: 1265628.3.2828.peg

64. Adenylosuccinate Synthase (ADSS), EC 6.3.4.4
   L-aspartate + GTP + IMP -> N6-(1,2-Dicarboxyethyl)-AMP + GDP + 2 H+ + phosphate  (cytosol)
   Genes: 1265628.3.3494.peg

65. IMP Dehydrogenase (IMPD), EC 1.1.1.205
   H2O + IMP + NAD+ -> H+ + NADH + Xanthosine 5-phosphate  (cytosol)
   Genes: 1265628.3.870_19.peg

66. GMP Synthase (GMPS2), EC 6.3.5.2
   ATP + L-glutamine + H2O + Xanthosine 5-phosphate -> AMP + L-glutamate + GMP + 2 H+ + Diphosphate  (cytosol)
   Genes: 1265628.3.869_17.peg

67. 5-Nucleotidase (GMP) (NTD9), EC 3.1.3.5
   GMP + H2O -> Guanosine + phosphate  (cytosol)
   Genes: SA51_RS21365 or SA51_RS18750 or SA51_RS13210

68. Guanosine ribohydrolase (GNNUC), EC 3.2.2.1
   Guanosine + H2O -> Guanine + D-ribose  (cytosol)
   Genes: SA51_RS21450

69. guanosine kinase (GSNK), EC 2.7.1.73
   ATP + Guanosine -> ADP + GMP + H+  (cytosol)
   Genes: SA51_RS13195

70. Guanosine Aminohydrolase (r1384), EC 3.5.4.15
   Guanosine + H2O + H+ <-> Ammonium + xanthosine  (cytosol)
   Genes: SA51_RS12100

71. Xanthosine hydrolase (XTSNH), EC 3.2.2.8
   H2O + xanthosine -> D-ribose + Xanthine  (cytosol)
   Genes: SA51_RS21450

72. 5-Nucleotidase (XMP) (NTD10), EC 3.1.3.5
   H2O + Xanthosine 5-phosphate -> phosphate + xanthosine  (cytosol)
   Genes: SA51_RS13210 or SA51_RS21365 or SA51_RS18750

73. Ribonucleoside-Diphosphate Reductase (ADP) (RNDR1), EC 1.17.4.1
   ADP + Reduced thioredoxin -> dADP + H2O + Oxidized thioredoxin  (cytosol)
   Genes: SA51_RS18100 or (SA51_RS08695 and SA51_RS08700 and SA51_RS08690) or SA51_RS18105

74. Ribonucleoside-Diphosphate Reductase (GDP) (RNDR2), EC 1.17.4.1
   GDP + Reduced thioredoxin -> dGDP + H2O + Oxidized thioredoxin  (cytosol)
   Genes: SA51_RS18100 or (SA51_RS08700 and SA51_RS08690 and SA51_RS08695) or SA51_RS18105

75. Ribonucleoside-Diphosphate Reductase (UDP) (RNDR4), EC 1.17.4.1
   Reduced thioredoxin + UDP -> dUDP + H2O + Oxidized thioredoxin  (cytosol)
   Genes: SA51_RS18100 or (SA51_RS08695 and SA51_RS08700 and SA51_RS08690) or SA51_RS18105

76. ribonucleoside-triphosphate reductase (ATP) (RNTR1), EC 1.17.4.2
   ATP + Reduced thioredoxin -> dATP + H2O + Oxidized thioredoxin  (cytosol)
   Genes: SA51_RS22290

77. ribonucleoside-triphosphate reductase (GTP) (RNTR2), EC 1.17.4.2
   GTP + Reduced thioredoxin -> dGTP + H2O + Oxidized thioredoxin  (cytosol)
   Genes: SA51_RS22290

78. Sulfate Adenylyltransferase (SADT), EC 2.7.7.4
   ATP + H+ + sulfate -> 5-adenylyl sulfate(2-) + Diphosphate  (cytosol)
   Genes: 1265628.3.2337_9.peg or 1265628.3.2338_10.peg

79. Adenylyl-Sulfate Kinase (ADSK), EC 2.7.1.25
   5-adenylyl sulfate(2-) + ATP -> ADP + H+ + Phosphoadenosine phosphosulfate  (cytosol)
   Genes: 1265628.3.2336.peg

80. 3, 5-Bisphosphate Nucleotidase (Paps) (BPNT2), EC 3.1.3.7
   H2O + Phosphoadenosine phosphosulfate -> 5-adenylyl sulfate(2-) + phosphate  (cytosol)
   Genes: WP_001241923.1

81. Thymidine Kinase (ATP:Thymidine) (TMDK1), EC 2.7.1.145, 2.7.1.21
   ATP + Thymidine -> ADP + dTMP + H+  (cytosol)
   Genes: (SA51_RS15180 or WP_000068097.1) or WP_001173663.1

82. UMP Kinase (UMPK), EC 2.7.4.14, 2.7.4.22, 2.7.4.4
   ATP + UMP <-> ADP + UDP  (cytosol)
   Genes: (SA51_RS13180 or WP_001220237.1) or (WP_000046966.1 or SA51_RS12595)

83. ITPcytidine 5-phosphotransferase (CYTDK3), EC 2.7.4.14
   Cytidine + ITP(3-) -> CMP + H+ + IDP(3-)  (cytosol)
   Genes: (SA51_RS15275 or WP_000125007.1) or (SA51_RS17860 or WP_000806795.1)

84. Nucleoside-Diphosphate Kinase (ATP:IDP) (NDPK9), EC 2.7.4.6
   ATP + IDP(3-) <-> ADP + ITP(3-)  (cytosol)
   Genes: SA51_RS27655 or WP_000963846.1

Genes: WP_000589380.1, SA51_RS22530, 1265628.3.1359_17.peg, WP_001220237.1, SA51_RS13180, SA51_RS10560, WP_000281716.1, SA51_RS22065, WP_001270913.1, SA51_RS19775, SA51_RS23885, 1265628.3.2336.peg, 1265628.3.3494.peg, SA51_RS11715, WP_000428200.1, SA51_RS08075, SA51_RS22525, WP_001241923.1, SA51_RS23895, SA51_RS17705, WP_000207646.1, SA51_RS09215, SA51_RS20030, WP_000132082.1, WP_000806795.1, SA51_RS17860, SA51_RS15275, WP_000125007.1, SA51_RS19450, WP_000565565.1, SA51_RS20035, WP_001234783.1, SA51_RS12595, WP_000046966.1, SA51_RS16295, WP_000535396.1, WP_000068097.1, SA51_RS15180, WP_001173663.1, SA51_RS21060, WP_000224864.1, WP_001119748.1, 1265628.3.2828.peg, 1265628.3.869_17.peg, SA51_RS21450, SA51_RS13195, WP_001089447.1, SA51_RS10455, 1265628.3.870_19.peg, SA51_RS27655, WP_000963846.1, 1265628.3.4560_16.peg, SA51_RS13210, SA51_RS21365, SA51_RS18750, SA51_RS17760, SA51_RS12605, SA51_RS26290, SA51_RS18100, SA51_RS08695, SA51_RS08700, SA51_RS08690, SA51_RS18105, SA51_RS22290, 1265628.3.2337_9.peg, 1265628.3.2338_10.peg, 1265628.3.12_20.peg, SA51_RS12100